TCA cycle in Chlamydomonas reinhardtii
Subsystem of creinhardtii (AuReMe/aureme_docker), a genome-scale metabolic model of Chlamydomonas reinhardtii. It holds 25 reactions and 23 genes.

- CoA + GTP + Succinate ⇌ GDP + Phosphate + Succinyl-CoA in the mitochondria. succinyl-CoA ligase (GDP-forming), encoded by Cre17.g703700.t1.1 and Cre03.g193850.t1.2.
- CoA + S-Succinyldihydrolipoamide + H+ ⇌ Dihydrolipoamide + Succinyl-CoA in the mitochondria. 2-oxoglutarate dehydrogenase E2 component (EC 2.3.1.61), encoded by Cre07.g343700.t1.2 or Cre07.g343433.t1.1.
- ATP + CoA + Succinate + H+ ⇌ ADP + Phosphate + Succinyl-CoA in the mitochondria. succinyl-CoA ligase (ADP-forming) (EC 6.2.1.5), encoded by Cre17.g703700.t1.1 and Cre03.g193850.t1.2.
- Acetyl-CoA + H2O + Oxaloacetate → Citrate + CoA + H+ in the mitochondria. citrate synthase, mitochondrial (EC 2.3.3.1, 2.3.3.16, 2.3.3.3), encoded by Cre12.g514750.t1.2.
- Citrate ⇌ Isocitrate in the mitochondria. Aconitate hydratase, mitochondrial (EC 4.2.1.3), encoded by Cre01.g042750.t1.2.
- Isocitrate + NAD+ → 2-Oxoglutarate + CO2 + NADH in the mitochondria. isocitrate dehydrogenase (NAD), encoded by Cre17.g728800.t1.2.
- 2-Oxoglutarate + H+ + Lipoamide → CO2 + S-Succinyldihydrolipoamide in the mitochondria. 2-oxoglutarate dehydrogenase E1 component, encoded by Cre12.g537200.t1.2.
- Acetyl-CoA + H2O + Oxaloacetate → Citrate + CoA + H+ in the glyoxysome. citrate synthase, glyoxysomal, encoded by Cre03.g149100.t1.2.
- Citrate ⇌ Isocitrate in the glyoxysome. Aconitate hydratase, glyoxysome (EC 4.2.1.3), no gene assigned.
- ATP + Bicarbonate + Pyruvate → ADP + H+ + Oxaloacetate + Phosphate in the cytosol. Pyruvate carboxylase, encoded by Cre06.g258700.t1.1.
- Acetyl-CoA + H2O + Oxaloacetate → Citrate + CoA + H+ in the cytosol. citrate synthase (EC 2.3.3.1, 2.3.3.16, 2.3.3.3), no gene assigned.
- Citrate ⇌ Isocitrate in the cytosol. aconitate hydratase (EC 4.2.1.3), no gene assigned.
- Isocitrate + NAD+ → 2-Oxoglutarate + CO2 + NADH in the cytosol. isocitrate dehydrogenase (NAD), encoded by Cre02.g143250.t1.2.
- Isocitrate + NADP+ ⇌ 2-Oxoglutarate + CO2 + NADPH in the cytosol. isocitrate dehydrogenase (NADP), encoded by Cre04.g214500.t1.1.
- ATP + Oxaloacetate → ADP + CO2 + Phosphoenolpyruvate in the cytosol. phosphoenolpyruvate carboxykinase (EC 4.1.1.49), encoded by Cre02.g141400.t1.2.
- H+ + NADH + Oxaloacetate ⇌ L-Malate + NAD+ in the chloroplast. malate dehydrogenase, chloroplast (EC 1.1.1.299, 1.1.1.37), encoded by Cre03.g194850.t1.2 or Cre09.g410700.t1.2.
- H+ + NADH + Oxaloacetate ⇌ L-Malate + NAD+ in the mitochondria. malate dehydrogenase, mitochondrial (EC 1.1.1.299, 1.1.1.37), encoded by Cre02.g145800.t1.2.
- Fumarate + H2O ⇌ L-Malate in the mitochondria. fumarate hydratase (EC 4.2.1.2), encoded by Cre01.g020223.t1.1 or Cre06.g254400.t1.1.
- H+ + NADH + Oxaloacetate ⇌ L-Malate + NAD+ in the glyoxysome. malate dehydrogenase (NAD), encoded by Cre10.g423250.t1.2.
- Isocitrate + NADP+ ⇌ 2-Oxoglutarate + CO2 + NADPH in the chloroplast. Isocitrate dehydrogenase (NADP+), reversible (EC 1.1.1.42), no gene assigned.
- Succinate + Ubiquinone ⇌ Fumarate + Ubiquinol in the mitochondria. succinate dehydrogenase (ubiquinone), encoded by Cre14.g619133.t1.1 and Cre06.g264200.t1.2.
- FAD + Succinate → FADH2 + Fumarate in the mitochondria. succinate dehydrogenase Complex II, encoded by Cre01.g020350.t1.2.
- ATP + Oxaloacetate → ADP + CO2 + Phosphoenolpyruvate in the mitochondria. phosphoenolpyruvate carboxykinase, mitochondria (EC 4.1.1.49), encoded by Cre02.g141400.t1.2.
- L-Malate + NADP+ → H+ + NADPH + Oxaloacetate in the flagellum. malate dehydrogenase (NADP) (EC 1.1.1.299, 1.1.1.82), encoded by Cre09.g410700.t1.2.
- H+ + NADH + Oxaloacetate ⇌ L-Malate + NAD+ in the flagellum. malate dehydrogenase, flagellar (EC 1.1.1.299, 1.1.1.37), encoded by Cre12.g483950.t1.2.

Genes: Cre07.g343700.t1.2, Cre07.g343433.t1.1, Cre17.g703700.t1.1, Cre03.g193850.t1.2, Cre12.g537200.t1.2, Cre12.g514750.t1.2, Cre03.g149100.t1.2, Cre17.g728800.t1.2, Cre09.g410700.t1.2, Cre02.g143250.t1.2, Cre06.g258700.t1.1, Cre12.g483950.t1.2, Cre03.g194850.t1.2, Cre02.g145800.t1.2, Cre10.g423250.t1.2, Cre01.g042750.t1.2, Cre01.g020223.t1.1, Cre06.g254400.t1.1, Cre04.g214500.t1.1, Cre14.g619133.t1.1, Cre06.g264200.t1.2, Cre01.g020350.t1.2, Cre02.g141400.t1.2